One subsystem of MD3_refined (SystemsBioinformatics/pub-data), a genome-scale metabolic model of Lactiplantibacillus plantarum WCFS1: 28 reactions and 11 genes.

1. CMP deaminase, EC 3.5.4.12
   CMP + H2O + H+ => Ammonium + UMP  (cytosol)
   Genes: lp_2130

2. UMP kinase, EC 2.7.4.14, 2.7.4.22, 2.7.4.4
   ATP + UMP => ADP + UDP  (cytosol)
   Genes: lp_2053

3. Nucleoside diphosphate kinase  ATPIDP, EC 2.7.4.6
   ATP + IDP <=> ADP + ITP  (cytosol)
   Genes: lp_0242

4. Nucleoside-diphosphate kinase (ATP:dGDP), EC 2.7.4.6
   ATP + DGDP <=> ADP + DGTP  (cytosol)
   Genes: lp_0242

5. Nucleoside-diphosphate kinase (ATP:UDP), EC 2.7.4.6
   ATP + UDP <=> ADP + UTP  (cytosol)
   Genes: lp_0242

6. Nucleoside-diphosphate kinase (ATP:GDP), EC 2.7.4.6
   ATP + GDP <=> ADP + GTP  (cytosol)
   Genes: lp_0242

7. Purine nucleoside phosphorylase, EC 2.4.2.-, 2.4.2.1
   Phosphate + N Ribosylnicotinamide <=> H+ + Nicotinamide + Alpha-D-Ribose 1-phosphate  (cytosol)
   Genes: lp_0125

8. Purine-nucleoside phosphorylase (Guanosine), EC 2.4.2.1, 2.4.2.15
   Guanosine + Phosphate <=> Guanine + Alpha-D-Ribose 1-phosphate  (cytosol)
   Genes: lp_0125

9. Purine-nucleoside phosphorylase (Deoxyguanosine), EC 2.4.2.1, 2.4.2.4
   Deoxyguanosine + Phosphate <=> 2-Deoxy-D-ribose 1-phosphate + Guanine  (cytosol)
   Genes: lp_0125

10. Purine-nucleoside phosphorylase (Deoxyinosine), EC 2.4.2.1, 2.4.2.4
   Deoxyinosine + Phosphate <=> 2-Deoxy-D-ribose 1-phosphate + Hypoxanthine  (cytosol)
   Genes: lp_0125

11. Purine-nucleoside phosphorylase (Deoxyadenosine), EC 2.4.2.1
   Deoxyadenosine + Phosphate <=> 2-Deoxy-D-ribose 1-phosphate + Adenine  (cytosol)
   Genes: lp_0125

12. Purine-nucleoside phosphorylase (Adenosine), EC 2.4.2.1
   Adenosine + Phosphate <=> Adenine + Alpha-D-Ribose 1-phosphate  (cytosol)
   Genes: lp_0125

13. Adenine deaminase, EC 3.5.4.2
   Adenine + H2O + H+ => Hypoxanthine + Ammonium  (cytosol)
   Genes: lp_3334

14. Purine-nucleoside phosphorylase (Inosine), EC 2.4.2.1, 2.4.2.15
   Inosine + Phosphate <=> Hypoxanthine + Alpha-D-Ribose 1-phosphate  (cytosol)
   Genes: lp_0125

15. Purine nucleoside phosphorylase  nebularine, EC 2.4.2.1
   H+ + Nebularine + Phosphate <=> Purine + Alpha-D-Ribose 1-phosphate  (cytosol)
   Genes: lp_0125

16. Purine-nucleoside phosphorylase (Xanthosine), EC 2.4.2.-, 2.4.2.1
   Phosphate + Xanthosine <=> Alpha-D-Ribose 1-phosphate + Xanthine  (cytosol)
   Genes: lp_0125

17. Nucleoside-diphosphate kinase (ATP:dTDP), EC 2.7.4.6
   ATP + DTDP <=> ADP + DTTP  (cytosol)
   Genes: lp_0242

18. 5-Methylcytosine aminohydrolase, EC 3.5.4.1
   5-Methylcytosine + H2O + H+ <=> Ammonium + Thymine  (cytosol)
   Genes: lp_0696

19. Nucleoside-diphosphate kinase (ATP:dADP), EC 2.7.4.6
   ATP + DADP <=> ADP + DATP  (cytosol)
   Genes: lp_0242

20. Cytidylate kinase (CMP), EC 2.7.4.14, 2.7.4.25
   ATP + CMP <=> ADP + CDP  (cytosol)
   Genes: lp_1883

21. Nucleoside-diphosphate kinase (ATP:CDP), EC 2.7.4.6
   ATP + CDP <=> ADP + CTP  (cytosol)
   Genes: lp_1897

22. Cytidylate kinase (dCMP), EC 2.7.4.13, 2.7.4.14, 2.7.4.25
   ATP + DCMP <=> ADP + DCDP  (cytosol)
   Genes: lp_1883

23. Nucleoside-diphosphate kinase (ATP:dCDP), EC 2.7.4.6
   ATP + DCDP <=> ADP + DCTP  (cytosol)
   Genes: lp_0242

24. Phosphoribosylaminoimidazole carboxylase  ATP dependent
   5-amino-1-(5-phospho-D-ribosyl)imidazole + ATP + CO2 + H2O => 5-amino-1-(5-phospho-D-ribosyl)imidazole-4-carboxylate + ADP + 2 H+ + Phosphate  (cytosol)
   Genes: lp_2728 and lp_2729

25. DCMP deaminase, EC 3.5.4.12
   DCMP + H2O + H+ => DUMP + Ammonium  (cytosol)
   Genes: lp_2130

26. Thymidylate synthase, EC 2.1.1.45
   DUMP + 5,10-Methylenetetrahydrofolate => 7,8-Dihydrofolate + DTMP  (cytosol)
   Genes: lp_1870

27. Uridylate kinase (dUMP), EC 2.7.4.13, 2.7.4.4, 2.7.4.9
   ATP + DUMP => ADP + DUDP  (cytosol)
   Genes: lp_1883

28. Nucleoside-diphosphate kinase (ATP:dUDP), EC 2.7.4.6
   ATP + DUDP <=> ADP + DUTP  (cytosol)
   Genes: lp_0242

Genes: lp_1870, lp_2130, lp_0242, lp_1897, lp_0125, lp_0696, lp_2053, lp_1883, lp_2728, lp_2729, lp_3334

Subsystem: Nucleotides and nucleic acids